Transport in an organism or community that the file does not name (part 1 of 101)
Subsystem of modelKMX_HSA (edkerk/pcSecYeastSpecies), a genome-scale metabolic model of an organism or community that the file does not name. It holds 21474 reactions and 269 genes.
The model file names no subsystems; reactions are grouped by the subsystem or pathway that their identifiers have in BiGG, VMH, KEGG or MetaCyc, so a group may be only a fragment of its pathway.

- alpha-D-glucose 6-phosphate [mitochondrion] + UDP-D-glucose [mitochondrion] → H+ [cytoplasm] + alpha,alpha-trehalose 6-phosphate [mitochondrion] + UDP [mitochondrion]. UDPglucose:D-glucose-6-phosphate 1-alpha-D-glucosyltransferase, encoded by KLMA_80317.
- alpha-D-glucose 6-phosphate [mitochondrion] + UDP-D-glucose [mitochondrion] → H+ [cytoplasm] + alpha,alpha-trehalose 6-phosphate [mitochondrion] + UDP [mitochondrion]. UDPglucose:D-glucose-6-phosphate 1-alpha-D-glucosyltransferase, encoded by KLMA_20023.
- alpha-D-glucose 6-phosphate [mitochondrion] + UDP-D-glucose [mitochondrion] → H+ [cytoplasm] + alpha,alpha-trehalose 6-phosphate [mitochondrion] + UDP [mitochondrion]. UDPglucose:D-glucose-6-phosphate 1-alpha-D-glucosyltransferase, encoded by KLMA_20074.
- 3 H+ [cytoplasm] + ADP [mitochondrion] + phosphate [mitochondrion] → 3 H+ [mitochondrion] + H2O [mitochondrion] + ATP [mitochondrion]. ADP[m]+3 H+[c]+phosphate[m]=>ATP[m]+3 H+[m]+H2O[m], encoded by KLMA_90010.
- 3 H+ [cytoplasm] + ADP [mitochondrion] + phosphate [mitochondrion] → 3 H+ [mitochondrion] + H2O [mitochondrion] + ATP [mitochondrion]. ADP[m]+3 H+[c]+phosphate[m]=>ATP[m]+3 H+[m]+H2O[m], encoded by KLMA_40417.
- 3 H+ [cytoplasm] + ADP [mitochondrion] + phosphate [mitochondrion] → 3 H+ [mitochondrion] + H2O [mitochondrion] + ATP [mitochondrion]. ADP[m]+3 H+[c]+phosphate[m]=>ATP[m]+3 H+[m]+H2O[m], encoded by KLMA_50597.
- 3 H+ [cytoplasm] + ADP [mitochondrion] + phosphate [mitochondrion] → 3 H+ [mitochondrion] + H2O [mitochondrion] + ATP [mitochondrion]. ADP[m]+3 H+[c]+phosphate[m]=>ATP[m]+3 H+[m]+H2O[m], encoded by KLMA_90009.
- 3 H+ [cytoplasm] + ADP [mitochondrion] + phosphate [mitochondrion] → 3 H+ [mitochondrion] + H2O [mitochondrion] + ATP [mitochondrion]. ADP[m]+3 H+[c]+phosphate[m]=>ATP[m]+3 H+[m]+H2O[m], encoded by KLMA_90012.
- 3 H+ [cytoplasm] + ADP [mitochondrion] + phosphate [mitochondrion] → 3 H+ [mitochondrion] + H2O [mitochondrion] + ATP [mitochondrion]. ADP[m]+3 H+[c]+phosphate[m]=>ATP[m]+3 H+[m]+H2O[m], encoded by KLMA_10024.
- 3 H+ [cytoplasm] + ADP [mitochondrion] + phosphate [mitochondrion] → 3 H+ [mitochondrion] + H2O [mitochondrion] + ATP [mitochondrion]. ADP[m]+3 H+[c]+phosphate[m]=>ATP[m]+3 H+[m]+H2O[m], encoded by KLMA_60192.
- 3 H+ [cytoplasm] + ADP [mitochondrion] + phosphate [mitochondrion] → 3 H+ [mitochondrion] + H2O [mitochondrion] + ATP [mitochondrion]. ADP[m]+3 H+[c]+phosphate[m]=>ATP[m]+3 H+[m]+H2O[m], encoded by KLMA_70216.
- 3 H+ [cytoplasm] + ADP [mitochondrion] + phosphate [mitochondrion] → 3 H+ [mitochondrion] + H2O [mitochondrion] + ATP [mitochondrion]. ADP[m]+3 H+[c]+phosphate[m]=>ATP[m]+3 H+[m]+H2O[m], encoded by KLMA_20085.
- 3 H+ [cytoplasm] + ADP [mitochondrion] + phosphate [mitochondrion] → 3 H+ [mitochondrion] + H2O [mitochondrion] + ATP [mitochondrion]. ADP[m]+3 H+[c]+phosphate[m]=>ATP[m]+3 H+[m]+H2O[m], encoded by KLMA_10717.
- H+ [cytoplasm] + NADH [cytoplasm] + ubiquinone-6 [mitochondrion] → NAD [cytoplasm] + ubiquinol-6 [mitochondrion]. NADH:ubiquinone oxidoreductase, encoded by KLMA_10695.
- H+ [cytoplasm] + NADH [cytoplasm] + ubiquinone-6 [mitochondrion] → NAD [cytoplasm] + ubiquinol-6 [mitochondrion]. NADH:ubiquinone oxidoreductase, encoded by KLMA_10279.
- 2-(alpha-hydroxyethyl)thiamine diphosphate [mitochondrion] + H2O [mitochondrion] + ATP [mitochondrion] → 2-(alpha-hydroxyethyl)thiamine diphosphate [cytoplasm] + H+ [mitochondrion] + ADP [mitochondrion] + phosphate [mitochondrion]. active diffusion: 2-(alpha-hydroxyethyl)thiamine diphosphate [m]=>[c], encoded by KLMA_10089.
- 2-(alpha-hydroxyethyl)thiamine diphosphate [mitochondrion] + H2O [mitochondrion] + ATP [mitochondrion] → 2-(alpha-hydroxyethyl)thiamine diphosphate [cytoplasm] + H+ [mitochondrion] + ADP [mitochondrion] + phosphate [mitochondrion]. active diffusion: 2-(alpha-hydroxyethyl)thiamine diphosphate [m]=>[c], encoded by KLMA_80021.
- 2-(alpha-hydroxyethyl)thiamine diphosphate [mitochondrion] + H2O [mitochondrion] + ATP [mitochondrion] → 2-(alpha-hydroxyethyl)thiamine diphosphate [cytoplasm] + H+ [mitochondrion] + ADP [mitochondrion] + phosphate [mitochondrion]. active diffusion: 2-(alpha-hydroxyethyl)thiamine diphosphate [m]=>[c], encoded by KLMA_30034.
- ATP [cytoplasm] + H2O [cytoplasm] + fecosterol [cytoplasm] → H+ [cytoplasm] + ADP [cytoplasm] + phosphate [cytoplasm] + fecosterol [extracellular]. active diffusion: fecosterol [c]=>[e], encoded by KLMA_20644.
- ATP [cytoplasm] + H2O [cytoplasm] + fecosterol [cytoplasm] → H+ [cytoplasm] + ADP [cytoplasm] + phosphate [cytoplasm] + fecosterol [extracellular]. active diffusion: fecosterol [c]=>[e], encoded by KLMA_50118.
- ATP [cytoplasm] + H2O [cytoplasm] + fecosterol [cytoplasm] → H+ [cytoplasm] + ADP [cytoplasm] + phosphate [cytoplasm] + fecosterol [extracellular]. active diffusion: fecosterol [c]=>[e], encoded by KLMA_70191.
- ATP [cytoplasm] + H2O [cytoplasm] + fecosterol [cytoplasm] → H+ [cytoplasm] + ADP [cytoplasm] + phosphate [cytoplasm] + fecosterol [extracellular]. active diffusion: fecosterol [c]=>[e], encoded by KLMA_10710.
- ATP [cytoplasm] + H2O [cytoplasm] + fecosterol [cytoplasm] → H+ [cytoplasm] + ADP [cytoplasm] + phosphate [cytoplasm] + fecosterol [extracellular]. active diffusion: fecosterol [c]=>[e], encoded by KLMA_50290.
- H2O [mitochondrion] + ATP [mitochondrion] + glutathione [mitochondrion] → H+ [mitochondrion] + ADP [mitochondrion] + phosphate [mitochondrion] + glutathione [cytoplasm]. active diffusion: glutathione [m]=>[c], encoded by KLMA_10506.
- glutathione [cytoplasm] ⇌ glutathione [endoplasmic reticulum]. transport GSH from c to er, no gene assigned.
- 2 glutathione [endoplasmic reticulum] + KLMA_10787_DSB_OG_M1_M9_misf [endoplasmic reticulum] → 2 H+[endoplasmic reticulum] + glutathione disulfide [endoplasmic reticulum] + KLMA_10787_DSB_OG_M1_M9_misf_G1 [endoplasmic reticulum]. KLMA 10787 DSB OG M1 M9 ERAD2A sec Pdi1p complex, no gene assigned.
- 4 H2O[endoplasmic reticulum] + KLMA_10787_DSB_OG_M1_M9_misf_G1 [endoplasmic reticulum] → 4 D-mannose [endoplasmic reticulum] + KLMA_10787_DSB_OG_M1_M9_misf_G2 [endoplasmic reticulum]. KLMA_10787_DSB_OG_M1_M9_ER demanosylation_s_ERAD3A_sec_Mns1p_complex, no gene assigned.
- 4 H2O[endoplasmic reticulum] + KLMA_10787_DSB_OG_M1_M9_misf_G2 [endoplasmic reticulum] → 4 D-mannose [endoplasmic reticulum] + KLMA_10787_DSB_OG_M1_M9_misf_G3 [endoplasmic reticulum]. KLMA_10787_DSB_OG_M1_M9_ERNG_FL_NG_Htm1p_Pdi1P complex ER demanosylation, no gene assigned.
- D-mannose [cytoplasm] ⇌ D-mannose [endoplasmic reticulum]. D_mannose transport, no gene assigned.
- H+ [cytoplasm] ⇌ H+[endoplasmic reticulum]. diffusion: H+ [c]<=>[r], no gene assigned.
- H+[endoplasmic reticulum] + palmitoyl-CoA [endoplasmic reticulum] + malonyl-CoA [endoplasmic reticulum] → coenzyme A[endoplasmic reticulum] + 3-oxooctadecanoyl-CoA [endoplasmic reticulum] + carbon dioxide [endoplasmic reticulum]. elongase II (3-oxooctadecanoyl-CoA), no gene assigned.
- coenzyme A[endoplasmic reticulum] + ATP [endoplasmic reticulum] + cerotic acid [endoplasmic reticulum] ⇌ hexacosanoyl-CoA [endoplasmic reticulum] + AMP [endoplasmic reticulum] + diphosphate [endoplasmic reticulum]. fatty-acid--CoA ligase (cerotic acid)[er], no gene assigned.
- hexacosanoyl-CoA [endoplasmic reticulum] + KLMA_10005_GPI_G3 [endoplasmic reticulum] → H+[endoplasmic reticulum] + coenzyme A[endoplasmic reticulum] + KLMA_10005_GPI_G4 [endoplasmic reticulum]. KLMA_10005_GPI_C26 saturated acyl chain is transferred to the sn-2 position_Gup1p, no gene assigned.
- ceramide-3(C26) [endoplasmic reticulum] + KLMA_10005_GPI_G4 [endoplasmic reticulum] → 1,2-diacyl-sn-glycerol[endoplasmic reticulum] + KLMA_10005_GPI_G5 [endoplasmic reticulum]. KLMA_10005_GPI_the lipid moiety is further changed to ceramide consisting of PHS with a hydroxy-C26 fatty acid_Cwh43p_Gpi7p_Mcd4p_complex, no gene assigned.
- H2O[endoplasmic reticulum] + KLMA_10005_GPI_G5 [endoplasmic reticulum] → O-phosphoethanolamine [endoplasmic reticulum] + KLMA_10005_GPI_G6 [endoplasmic reticulum]. KLMA_10005_GPI_removes a PEtN on the second mannose_Ted1p, no gene assigned.
- 2 Glucose(3)Mannose(9)GlucoseNAc(2)-PP-dolichol [endoplasmic reticulum] + KLMA_10005_GPI_G6 [endoplasmic reticulum] → 2 dolichyl phosphate[endoplasmic reticulum] + KLMA_10005_GPI_G6_G3M9 [endoplasmic reticulum]. KLMA_10005_GPI_G6_ERNG_NG_OSTC_complex ER N-glycosylation, no gene assigned.
- 2 H2O[endoplasmic reticulum] + KLMA_10005_GPI_G6_G3M9 [endoplasmic reticulum] → 2 D-glucose[endoplasmic reticulum] + KLMA_10005_GPI_G6_G2M9 [endoplasmic reticulum]. KLMA_10005_GPI_G6_ERNG_FLI_NG_Cwh41p_complex ER Glycan trimming I, no gene assigned.
- 2 H2O[endoplasmic reticulum] + KLMA_10005_GPI_G6_G2M9 [endoplasmic reticulum] → 2 D-glucose[endoplasmic reticulum] + KLMA_10005_GPI_G6_G1M9 [endoplasmic reticulum]. KLMA_10005_GPI_G6_ERNG_FLII_NG_Rot2p_complex ER Glycan trimming II, no gene assigned.
- 2 H2O[endoplasmic reticulum] + KLMA_10005_GPI_G6_G1M9 [endoplasmic reticulum] → 2 D-glucose[endoplasmic reticulum] + KLMA_10005_GPI_G6_M9 [endoplasmic reticulum]. KLMA_10005_GPI_G6_ERNG_FLIII_NG_Rot2p_complex ER Glycan trimming III, no gene assigned.
- 2 H2O[endoplasmic reticulum] + KLMA_10005_GPI_G6_M9 [endoplasmic reticulum] → 2 D-mannose [endoplasmic reticulum] + KLMA_10005_GPI_G6_M8 [endoplasmic reticulum]. KLMA_10005_GPI_G6_ERNG_FLIV_NG_Mns1p_complex ER demanosylation I, no gene assigned.
- H2O[endoplasmic reticulum] + GTP [endoplasmic reticulum] + KLMA_10005_GPI_G6_M8 [endoplasmic reticulum] → H+[endoplasmic reticulum] + GDP [endoplasmic reticulum] + phosphate [endoplasmic reticulum] + KLMA_10005_GPI_G6_M8_GPI_G1_COP [endoplasmic reticulum]. KLMA_10005_GPI_G6_M8_COPII_GPI_ERGL1C_sec_Sec12p_Sar1p_Sec23p_Sec24p_Emp24p_Erp1p_Erp2p_Erv25p_Bos1p_Bet1p_complex Pre budding complex forming for GPI-anchored proteins, no gene assigned.
- KLMA_10005_GPI_G6_M8_GPI_G1_COP [endoplasmic reticulum] → KLMA 10005 GPI G6 M8 GPI G2 COP [cytoplasm]. KLMA_10005_GPI_G6_M8_COPII_GPI_ERGLB_Sec13p_Sec31p_Sec16p_Sed4p_Sec5p_Sec17p COPII formation, no gene assigned.
- H2O [cytoplasm] + GTP [cytoplasm] + KLMA 10005 GPI G6 M8 GPI G2 COP [cytoplasm] → H+ [cytoplasm] + phosphate [cytoplasm] + GDP [cytoplasm] + KLMA 10005 GPI G6 M8[Golgi] [Golgi]. KLMA_10005_GPI_G6_M8_COPII_GPI_ERGLB_Ypt1p_Uso1p_bug1p_Bet3p_Bet5p_Trs20p_Trs23p_Trs31p_Trs33p COPII fusion, no gene assigned.
- H+[endoplasmic reticulum] + malonyl-CoA [endoplasmic reticulum] + stearoyl-CoA [endoplasmic reticulum] → coenzyme A[endoplasmic reticulum] + carbon dioxide [endoplasmic reticulum] + 3-oxoicosanoyl-CoA [endoplasmic reticulum]. elongase II or III (3-oxoicosanoyl-CoA), no gene assigned.
- coenzyme A [cytoplasm] ⇌ coenzyme A[endoplasmic reticulum]. transport coenzyme A[c]to[er], no gene assigned.
- H+[endoplasmic reticulum] + NADPH[endoplasmic reticulum] + 3-oxoicosanoyl-CoA [endoplasmic reticulum] → NADP(+)[endoplasmic reticulum] + 3-hydroxyicosanoyl-CoA [endoplasmic reticulum]. B-ketoacyl-CoA reductase (3-hydroxyicosanoyl-CoA), no gene assigned.
- NADP(+) [cytoplasm] ⇌ NADP(+)[endoplasmic reticulum]. diffusion: NADP(+) [c]<=>[r], no gene assigned.
- 3-hydroxyicosanoyl-CoA [endoplasmic reticulum] ⇌ H2O[endoplasmic reticulum] + trans-icos-2-enoyl-CoA [endoplasmic reticulum]. B-hydroxyacyl-CoA dehydratase (trans-icos-2-enoyl-CoA), no gene assigned.
- 3-hydroxyoctadecanoyl-CoA [endoplasmic reticulum] ⇌ H2O[endoplasmic reticulum] + trans-octadec-2-enoyl-CoA [endoplasmic reticulum]. B-hydroxyacyl-CoA dehydratase (trans-octadec-2-enoyl-CoA), no gene assigned.
- 3-hydroxydocosanoyl-CoA [endoplasmic reticulum] ⇌ H2O[endoplasmic reticulum] + trans-docos-2-enoyl-CoA [endoplasmic reticulum]. B-hydroxyacyl-CoA dehydratase (trans-docos-2-enoyl-CoA), no gene assigned.
- 3-hydroxytetracosanoyl-CoA [endoplasmic reticulum] ⇌ H2O[endoplasmic reticulum] + trans-tetracos-2-enoyl-CoA [endoplasmic reticulum]. B-hydroxyacyl-CoA dehydratase (trans-tetracos-2-enoyl-CoA), no gene assigned.
- (S)-3-hydroxyhexacosanoyl-CoA [endoplasmic reticulum] ⇌ H2O[endoplasmic reticulum] + trans-hexacos-2-enoyl-CoA [endoplasmic reticulum]. B-hydroxyacyl-CoA dehydratase (trans-hexacos-2-enoyl-CoA), no gene assigned.
- H2O[endoplasmic reticulum] + KLMA_10005_GPI_G2 [endoplasmic reticulum] → oleate [endoplasmic reticulum] + KLMA_10005_GPI_G3 [endoplasmic reticulum]. KLMA_10005_GPI_removal of the unsaturated acyl chain at the sn-2 position of diacylglycerol to form lyso-GPI_Per1p, no gene assigned.
- oleate [endoplasmic reticulum] ⇌ oleate [endoplasmic reticulum membrane]. oleate transporting out er, no gene assigned.
- oleate [cytoplasm] ⇌ oleate [endoplasmic reticulum]. transport oleate[c]to[er], no gene assigned.
- 14 H2O[endoplasmic reticulum] + 14 ATP [endoplasmic reticulum] + KLMA_10005_GPI_G6_M9 [endoplasmic reticulum] → 14 H+[endoplasmic reticulum] + 14 phosphate [endoplasmic reticulum] + 14 ADP [endoplasmic reticulum] + KLMA_10005_GPI_G6_M9_misf [endoplasmic reticulum]. KLMA 10005 GPI G6 M9 ERAD misfold sec Kar2p complex, no gene assigned.
- H+[endoplasmic reticulum] + malonyl-CoA [endoplasmic reticulum] + icosanoyl-CoA [endoplasmic reticulum] → coenzyme A[endoplasmic reticulum] + carbon dioxide [endoplasmic reticulum] + 3-oxodocosanoyl-CoA [endoplasmic reticulum]. elongase II or III (3-oxodocosanoyl-CoA), no gene assigned.
- H+[endoplasmic reticulum] + NADPH[endoplasmic reticulum] + 3-oxodocosanoyl-CoA [endoplasmic reticulum] → NADP(+)[endoplasmic reticulum] + 3-hydroxydocosanoyl-CoA [endoplasmic reticulum]. B-ketoacyl-CoA reductase (3-hydroxydocosanoyl-CoA), no gene assigned.
- H+[endoplasmic reticulum] + malonyl-CoA [endoplasmic reticulum] + docosanoyl-CoA [endoplasmic reticulum] → coenzyme A[endoplasmic reticulum] + carbon dioxide [endoplasmic reticulum] + 3-oxotetracosanoyl-CoA [endoplasmic reticulum]. elongase II or III (3-oxotetracosanoyl-CoA), no gene assigned.
- H+[endoplasmic reticulum] + NADPH[endoplasmic reticulum] + 3-oxotetracosanoyl-CoA [endoplasmic reticulum] → NADP(+)[endoplasmic reticulum] + 3-hydroxytetracosanoyl-CoA [endoplasmic reticulum]. B-ketoacyl-CoA reductase (3-hydroxytetracosanoyl-CoA), no gene assigned.
- H+[endoplasmic reticulum] + malonyl-CoA [endoplasmic reticulum] + tetracosanoyl-CoA [endoplasmic reticulum] → coenzyme A[endoplasmic reticulum] + carbon dioxide [endoplasmic reticulum] + 3-oxohexacosanoyl-CoA [endoplasmic reticulum]. elongase III (3-oxohexacosanoyl-CoA), no gene assigned.
- H+[endoplasmic reticulum] + NADPH[endoplasmic reticulum] + 3-oxohexacosanoyl-CoA [endoplasmic reticulum] → NADP(+)[endoplasmic reticulum] + (S)-3-hydroxyhexacosanoyl-CoA [endoplasmic reticulum]. B-ketoacyl-CoA reductase ((S)-3-hydroxyhexacosanoyl-CoA), no gene assigned.
- H+[endoplasmic reticulum] + NADPH[endoplasmic reticulum] + 3-oxooctadecanoyl-CoA [endoplasmic reticulum] → NADP(+)[endoplasmic reticulum] + 3-hydroxyoctadecanoyl-CoA [endoplasmic reticulum]. B-ketoacyl-CoA reductase (3-hydroxyoctadecanoyl-CoA), no gene assigned.
- H+[endoplasmic reticulum] + NADPH[endoplasmic reticulum] + trans-octadec-2-enoyl-CoA [endoplasmic reticulum] → NADP(+)[endoplasmic reticulum] + stearoyl-CoA [endoplasmic reticulum]. trans-2-enoyl-CoA reductase (n-C18:0CoA), no gene assigned.
- H+[endoplasmic reticulum] + NADPH[endoplasmic reticulum] + trans-icos-2-enoyl-CoA [endoplasmic reticulum] → NADP(+)[endoplasmic reticulum] + icosanoyl-CoA [endoplasmic reticulum]. trans-2-enoyl-CoA reductase (n-C20:0CoA), no gene assigned.
- H+[endoplasmic reticulum] + NADPH[endoplasmic reticulum] + trans-docos-2-enoyl-CoA [endoplasmic reticulum] → NADP(+)[endoplasmic reticulum] + docosanoyl-CoA [endoplasmic reticulum]. trans-2-enoyl-CoA reductase (n-C22:0CoA), no gene assigned.
- H+[endoplasmic reticulum] + NADPH[endoplasmic reticulum] + trans-tetracos-2-enoyl-CoA [endoplasmic reticulum] → NADP(+)[endoplasmic reticulum] + tetracosanoyl-CoA [endoplasmic reticulum]. trans-2-enoyl-CoA reductase (n-C24:0CoA), no gene assigned.
- H+[endoplasmic reticulum] + NADPH[endoplasmic reticulum] + trans-hexacos-2-enoyl-CoA [endoplasmic reticulum] → NADP(+)[endoplasmic reticulum] + hexacosanoyl-CoA [endoplasmic reticulum]. trans-2-enoyl-CoA reductase (n-C26:0CoA), no gene assigned.
- hexacosanoyl-CoA [endoplasmic reticulum] + KLMA_10032_GPI_G3 [endoplasmic reticulum] → H+[endoplasmic reticulum] + coenzyme A[endoplasmic reticulum] + KLMA_10032_GPI_G4 [endoplasmic reticulum]. KLMA_10032_GPI_C26 saturated acyl chain is transferred to the sn-2 position_Gup1p, no gene assigned.
- ceramide-3(C26) [endoplasmic reticulum] + KLMA_10032_GPI_G4 [endoplasmic reticulum] → 1,2-diacyl-sn-glycerol[endoplasmic reticulum] + KLMA_10032_GPI_G5 [endoplasmic reticulum]. KLMA_10032_GPI_the lipid moiety is further changed to ceramide consisting of PHS with a hydroxy-C26 fatty acid_Cwh43p_Gpi7p_Mcd4p_complex, no gene assigned.
- H2O[endoplasmic reticulum] + KLMA_10032_GPI_G5 [endoplasmic reticulum] → O-phosphoethanolamine [endoplasmic reticulum] + KLMA_10032_GPI_G6 [endoplasmic reticulum]. KLMA_10032_GPI_removes a PEtN on the second mannose_Ted1p, no gene assigned.
- 6 Glucose(3)Mannose(9)GlucoseNAc(2)-PP-dolichol [endoplasmic reticulum] + KLMA_10032_GPI_G6 [endoplasmic reticulum] → 6 dolichyl phosphate[endoplasmic reticulum] + KLMA_10032_GPI_G6_G3M9 [endoplasmic reticulum]. KLMA_10032_GPI_G6_ERNG_NG_OSTC_complex ER N-glycosylation, no gene assigned.
- 6 H2O[endoplasmic reticulum] + KLMA_10032_GPI_G6_G3M9 [endoplasmic reticulum] → 6 D-glucose[endoplasmic reticulum] + KLMA_10032_GPI_G6_G2M9 [endoplasmic reticulum]. KLMA_10032_GPI_G6_ERNG_FLI_NG_Cwh41p_complex ER Glycan trimming I, no gene assigned.
- 6 H2O[endoplasmic reticulum] + KLMA_10032_GPI_G6_G2M9 [endoplasmic reticulum] → 6 D-glucose[endoplasmic reticulum] + KLMA_10032_GPI_G6_G1M9 [endoplasmic reticulum]. KLMA_10032_GPI_G6_ERNG_FLII_NG_Rot2p_complex ER Glycan trimming II, no gene assigned.
- 6 H2O[endoplasmic reticulum] + KLMA_10032_GPI_G6_G1M9 [endoplasmic reticulum] → 6 D-glucose[endoplasmic reticulum] + KLMA_10032_GPI_G6_M9 [endoplasmic reticulum]. KLMA_10032_GPI_G6_ERNG_FLIII_NG_Rot2p_complex ER Glycan trimming III, no gene assigned.
- 6 H2O[endoplasmic reticulum] + KLMA_10032_GPI_G6_M9 [endoplasmic reticulum] → 6 D-mannose [endoplasmic reticulum] + KLMA_10032_GPI_G6_M8 [endoplasmic reticulum]. KLMA_10032_GPI_G6_ERNG_FLIV_NG_Mns1p_complex ER demanosylation I, no gene assigned.
- H2O[endoplasmic reticulum] + GTP [endoplasmic reticulum] + KLMA_10032_GPI_G6_M8 [endoplasmic reticulum] → H+[endoplasmic reticulum] + GDP [endoplasmic reticulum] + phosphate [endoplasmic reticulum] + KLMA_10032_GPI_G6_M8_GPI_G1_COP [endoplasmic reticulum]. KLMA_10032_GPI_G6_M8_COPII_GPI_ERGL1C_sec_Sec12p_Sar1p_Sec23p_Sec24p_Emp24p_Erp1p_Erp2p_Erv25p_Bos1p_Bet1p_complex Pre budding complex forming for GPI-anchored proteins, no gene assigned.
- KLMA_10032_GPI_G6_M8_GPI_G1_COP [endoplasmic reticulum] → KLMA 10032 GPI G6 M8 GPI G2 COP [cytoplasm]. KLMA_10032_GPI_G6_M8_COPII_GPI_ERGLB_Sec13p_Sec31p_Sec16p_Sed4p_Sec5p_Sec17p COPII formation, no gene assigned.
- H2O [cytoplasm] + GTP [cytoplasm] + KLMA 10032 GPI G6 M8 GPI G2 COP [cytoplasm] → H+ [cytoplasm] + phosphate [cytoplasm] + GDP [cytoplasm] + KLMA 10032 GPI G6 M8[Golgi] [Golgi]. KLMA_10032_GPI_G6_M8_COPII_GPI_ERGLB_Ypt1p_Uso1p_bug1p_Bet3p_Bet5p_Trs20p_Trs23p_Trs31p_Trs33p COPII fusion, no gene assigned.
- H+[endoplasmic reticulum] + NADPH[endoplasmic reticulum] + oxygen[endoplasmic reticulum] + ceramide-2(C26) [endoplasmic reticulum] → NADP(+)[endoplasmic reticulum] + H2O[endoplasmic reticulum] + ceramide-3(C26) [endoplasmic reticulum]. ceramide-3 synthase (26C), no gene assigned.
- 2 H2O[endoplasmic reticulum] + KLMA_10005_GPI_G6_M9_misf_G1 [endoplasmic reticulum] → 2 D-mannose [endoplasmic reticulum] + KLMA_10005_GPI_G6_M9_misf_G2 [endoplasmic reticulum]. KLMA_10005_GPI_G6_M9_ER demanosylation_s_ERAD3A_sec_Mns1p_complex, no gene assigned.
- 2 H2O[endoplasmic reticulum] + KLMA_10005_GPI_G6_M9_misf_G2 [endoplasmic reticulum] → 2 D-mannose [endoplasmic reticulum] + KLMA_10005_GPI_G6_M9_misf_G3 [endoplasmic reticulum]. KLMA_10005_GPI_G6_M9_ERNG_FL_NG_Htm1p_Pdi1P complex ER demanosylation, no gene assigned.
- H2O[endoplasmic reticulum] + KLMA_10005_GPI_G6_M9_misf_G3 [endoplasmic reticulum] → 6-O-2-O-alpha-D-mannosyl-(1-2)-{alpha-D-mannosyl-2-O-((2-aminoethyl)phosphoryl)-(1-2)-alpha-D-mannosyl-(1-6)-2-O-((2-aminoethyl)phosphoryl)-alpha-D-mannosyl-(1-4)-alpha-D-glucosaminyl}-O-inositol-P-ceramide C (C26) [endoplasmic reticulum] + KLMA_10005_GPI_G6_M9_misf_G4 [endoplasmic reticulum]. KLMA 10005 GPI G6 M9 GPImisfoldII, no gene assigned.
- KLMA_10005 [endoplasmic reticulum] + 6-O-2-O-alpha-D-mannosyl-(1-2)-{alpha-D-mannosyl-2-O-((2-aminoethyl)phosphoryl)-(1-2)-alpha-D-mannosyl-(1-6)-2-O-((2-aminoethyl)phosphoryl)-alpha-D-mannosyl-(1-4)-alpha-D-glucosaminyl}-O-inositol-P-ceramide C (C26) [endoplasmic reticulum] → H2O[endoplasmic reticulum] + KLMA_10005_GPI_G6 [endoplasmic reticulum]. KLMA_10005_GPI_GPI transfer using sugar and lipid dispatched from misfolded GPI protein_GPIR_complex, no gene assigned.
- 140 H2O[endoplasmic reticulum] + 140 ATP [endoplasmic reticulum] + KLMA_10005_GPI_G6_M9_misf2 [endoplasmic reticulum] → 140 H+[endoplasmic reticulum] + 140 phosphate [endoplasmic reticulum] + 140 ADP [endoplasmic reticulum] + KLMA_10005_GPI_G6_M9_misfolding_acc [endoplasmic reticulum]. KLMA 10005 GPI G6 M9 cycle accumulation sec acc kar2p complex, no gene assigned.
- 15 H2O[endoplasmic reticulum] + 15 ATP [endoplasmic reticulum] + KLMA_10008 [endoplasmic reticulum] → 15 H+[endoplasmic reticulum] + 15 phosphate [endoplasmic reticulum] + 15 ADP [endoplasmic reticulum] + KLMA_10008_misf [endoplasmic reticulum]. KLMA 10008 ERAD misfold sec Kar2p complex, no gene assigned.
- 150 H2O[endoplasmic reticulum] + 150 ATP [endoplasmic reticulum] + KLMA_10008_misf2 [endoplasmic reticulum] → 150 H+[endoplasmic reticulum] + 150 phosphate [endoplasmic reticulum] + 150 ADP [endoplasmic reticulum] + KLMA_10008_misfolding_acc [endoplasmic reticulum]. KLMA 10008 cycle accumulation sec acc kar2p complex, no gene assigned.
- H2O[endoplasmic reticulum] + GTP [endoplasmic reticulum] + KLMA_10008 [endoplasmic reticulum] → H+[endoplasmic reticulum] + GDP [endoplasmic reticulum] + phosphate [endoplasmic reticulum] + KLMA_10008_COP_coated [endoplasmic reticulum]. KLMA_10008_COPII_TransM_ERGL1B_sec_Sec12p_Sar1p_Sec23p_Sec24p_Bet1p_Bos1p_complex Pre budding complex forming for soluble proteins, no gene assigned.
- KLMA_10008_COP_coated [endoplasmic reticulum] → KLMA 10008 COP coated [cytoplasm]. KLMA_10008_COPII_common_ERGLA_Sec12p_Sar1p_Sec23p_Sec24p_Erv29p COPII formation, no gene assigned.
- H2O [cytoplasm] + GTP [cytoplasm] + KLMA 10008 COP coated [cytoplasm] → H+ [cytoplasm] + phosphate [cytoplasm] + GDP [cytoplasm] + KLMA_10008[Golgi] [Golgi]. KLMA_10008_COPII_common_ERGLA_Ypt1p_Uso1p_bug1p_Bet3p_Bet5p_Trs20p_Trs23p_Trs31p_Trs33p COPII fusion, no gene assigned.
- H2O[endoplasmic reticulum] + KLMA_10009_G3M9 [endoplasmic reticulum] → D-glucose[endoplasmic reticulum] + KLMA_10009_G2M9 [endoplasmic reticulum]. KLMA_10009_ERNG_FLI_NG_Cwh41p_complex ER Glycan trimming I, no gene assigned.
- H2O[endoplasmic reticulum] + KLMA_10009_G2M9 [endoplasmic reticulum] → D-glucose[endoplasmic reticulum] + KLMA_10009_G1M9 [endoplasmic reticulum]. KLMA_10009_ERNG_FLII_NG_Rot2p_complex ER Glycan trimming II, no gene assigned.
- H2O[endoplasmic reticulum] + KLMA_10009_G1M9 [endoplasmic reticulum] → D-glucose[endoplasmic reticulum] + KLMA_10009_M9 [endoplasmic reticulum]. KLMA_10009_ERNG_FLIII_NG_Rot2p_complex ER Glycan trimming III, no gene assigned.
- H2O[endoplasmic reticulum] + KLMA_10009_M9 [endoplasmic reticulum] → D-mannose [endoplasmic reticulum] + KLMA_10009_M8 [endoplasmic reticulum]. KLMA_10009_ERNG_FLIV_NG_Mns1p_complex ER demanosylation I, no gene assigned.
- H2O[endoplasmic reticulum] + GTP [endoplasmic reticulum] + KLMA_10009_M8 [endoplasmic reticulum] → H+[endoplasmic reticulum] + GDP [endoplasmic reticulum] + phosphate [endoplasmic reticulum] + KLMA_10009_M8_COP_coated [endoplasmic reticulum]. KLMA_10009_M8_COPII_TransM_ERGL1B_sec_Sec12p_Sar1p_Sec23p_Sec24p_Bet1p_Bos1p_complex Pre budding complex forming for soluble proteins, no gene assigned.
- KLMA_10009_M8_COP_coated [endoplasmic reticulum] → KLMA 10009 M8 COP coated [cytoplasm]. KLMA_10009_M8_COPII_common_ERGLA_Sec12p_Sar1p_Sec23p_Sec24p_Erv29p COPII formation, no gene assigned.
- H2O [cytoplasm] + GTP [cytoplasm] + KLMA 10009 M8 COP coated [cytoplasm] → H+ [cytoplasm] + phosphate [cytoplasm] + GDP [cytoplasm] + KLMA 10009 M8[Golgi] [Golgi]. KLMA_10009_M8_COPII_common_ERGLA_Ypt1p_Uso1p_bug1p_Bet3p_Bet5p_Trs20p_Trs23p_Trs31p_Trs33p COPII fusion, no gene assigned.
- 13 H2O[endoplasmic reticulum] + 13 ATP [endoplasmic reticulum] + KLMA_10009_M9 [endoplasmic reticulum] → 13 H+[endoplasmic reticulum] + 13 phosphate [endoplasmic reticulum] + 13 ADP [endoplasmic reticulum] + KLMA_10009_M9_misf [endoplasmic reticulum]. KLMA 10009 M9 ERAD misfold sec Kar2p complex, no gene assigned.
- D-glucose [cytoplasm] ⇌ D-glucose[endoplasmic reticulum]. D_glucose transport, no gene assigned.
- H2O[endoplasmic reticulum] + KLMA_10009_M9_misf_G1 [endoplasmic reticulum] → D-mannose [endoplasmic reticulum] + KLMA_10009_M9_misf_G2 [endoplasmic reticulum]. KLMA_10009_M9_ER demanosylation_s_ERAD3A_sec_Mns1p_complex, no gene assigned.
- H2O[endoplasmic reticulum] + KLMA_10009_M9_misf_G2 [endoplasmic reticulum] → D-mannose [endoplasmic reticulum] + KLMA_10009_M9_misf_G3 [endoplasmic reticulum]. KLMA_10009_M9_ERNG_FL_NG_Htm1p_Pdi1P complex ER demanosylation, no gene assigned.
- 130 H2O[endoplasmic reticulum] + 130 ATP [endoplasmic reticulum] + KLMA_10009_M9_misf2 [endoplasmic reticulum] → 130 H+[endoplasmic reticulum] + 130 phosphate [endoplasmic reticulum] + 130 ADP [endoplasmic reticulum] + KLMA_10009_M9_misfolding_acc [endoplasmic reticulum]. KLMA 10009 M9 cycle accumulation sec acc kar2p complex, no gene assigned.
- 15 H2O[endoplasmic reticulum] + 15 ATP [endoplasmic reticulum] + KLMA_10010 [endoplasmic reticulum] → 15 H+[endoplasmic reticulum] + 15 phosphate [endoplasmic reticulum] + 15 ADP [endoplasmic reticulum] + KLMA_10010_misf [endoplasmic reticulum]. KLMA 10010 ERAD misfold sec Kar2p complex, no gene assigned.
- 150 H2O[endoplasmic reticulum] + 150 ATP [endoplasmic reticulum] + KLMA_10010_misf2 [endoplasmic reticulum] → 150 H+[endoplasmic reticulum] + 150 phosphate [endoplasmic reticulum] + 150 ADP [endoplasmic reticulum] + KLMA_10010_misfolding_acc [endoplasmic reticulum]. KLMA 10010 cycle accumulation sec acc kar2p complex, no gene assigned.
- H2O[endoplasmic reticulum] + GTP [endoplasmic reticulum] + KLMA_10010 [endoplasmic reticulum] → H+[endoplasmic reticulum] + GDP [endoplasmic reticulum] + phosphate [endoplasmic reticulum] + KLMA_10010_COP_coated [endoplasmic reticulum]. KLMA_10010_COPII_TransM_ERGL1B_sec_Sec12p_Sar1p_Sec23p_Sec24p_Bet1p_Bos1p_complex Pre budding complex forming for soluble proteins, no gene assigned.
- KLMA_10010_COP_coated [endoplasmic reticulum] → KLMA 10010 COP coated [cytoplasm]. KLMA_10010_COPII_common_ERGLA_Sec12p_Sar1p_Sec23p_Sec24p_Erv29p COPII formation, no gene assigned.
- H2O [cytoplasm] + GTP [cytoplasm] + KLMA 10010 COP coated [cytoplasm] → H+ [cytoplasm] + phosphate [cytoplasm] + GDP [cytoplasm] + KLMA_10010[Golgi] [Golgi]. KLMA_10010_COPII_common_ERGLA_Ypt1p_Uso1p_bug1p_Bet3p_Bet5p_Trs20p_Trs23p_Trs31p_Trs33p COPII fusion, no gene assigned.
- 2 H2O[endoplasmic reticulum] + 2 ATP [endoplasmic reticulum] + KLMA_10024 [endoplasmic reticulum] → 2 H+[endoplasmic reticulum] + 2 phosphate [endoplasmic reticulum] + 2 ADP [endoplasmic reticulum] + KLMA_10024_misf [endoplasmic reticulum]. KLMA 10024 ERAD misfold sec Kar2p complex, no gene assigned.
- 20 H2O[endoplasmic reticulum] + 20 ATP [endoplasmic reticulum] + KLMA_10024_misf2 [endoplasmic reticulum] → 20 H+[endoplasmic reticulum] + 20 phosphate [endoplasmic reticulum] + 20 ADP [endoplasmic reticulum] + KLMA_10024_misfolding_acc [endoplasmic reticulum]. KLMA 10024 cycle accumulation sec acc kar2p complex, no gene assigned.
- H2O[endoplasmic reticulum] + GTP [endoplasmic reticulum] + KLMA_10024 [endoplasmic reticulum] → H+[endoplasmic reticulum] + GDP [endoplasmic reticulum] + phosphate [endoplasmic reticulum] + KLMA_10024_COP_coated [endoplasmic reticulum]. KLMA_10024_COPII_TransM_ERGL1B_sec_Sec12p_Sar1p_Sec23p_Sec24p_Bet1p_Bos1p_complex Pre budding complex forming for soluble proteins, no gene assigned.
- KLMA_10024_COP_coated [endoplasmic reticulum] → KLMA 10024 COP coated [cytoplasm]. KLMA_10024_COPII_common_ERGLA_Sec12p_Sar1p_Sec23p_Sec24p_Erv29p COPII formation, no gene assigned.
- H2O [cytoplasm] + GTP [cytoplasm] + KLMA 10024 COP coated [cytoplasm] → H+ [cytoplasm] + phosphate [cytoplasm] + GDP [cytoplasm] + KLMA_10024[Golgi] [Golgi]. KLMA_10024_COPII_common_ERGLA_Ypt1p_Uso1p_bug1p_Bet3p_Bet5p_Trs20p_Trs23p_Trs31p_Trs33p COPII fusion, no gene assigned.
- H2O[endoplasmic reticulum] + KLMA_10032_GPI_G2 [endoplasmic reticulum] → oleate [endoplasmic reticulum] + KLMA_10032_GPI_G3 [endoplasmic reticulum]. KLMA_10032_GPI_removal of the unsaturated acyl chain at the sn-2 position of diacylglycerol to form lyso-GPI_Per1p, no gene assigned.
- 11 H2O[endoplasmic reticulum] + 11 ATP [endoplasmic reticulum] + KLMA_10032_GPI_G6_M9 [endoplasmic reticulum] → 11 H+[endoplasmic reticulum] + 11 phosphate [endoplasmic reticulum] + 11 ADP [endoplasmic reticulum] + KLMA_10032_GPI_G6_M9_misf [endoplasmic reticulum]. KLMA 10032 GPI G6 M9 ERAD misfold sec Kar2p complex, no gene assigned.
- 6 H2O[endoplasmic reticulum] + KLMA_10032_GPI_G6_M9_misf_G1 [endoplasmic reticulum] → 6 D-mannose [endoplasmic reticulum] + KLMA_10032_GPI_G6_M9_misf_G2 [endoplasmic reticulum]. KLMA_10032_GPI_G6_M9_ER demanosylation_s_ERAD3A_sec_Mns1p_complex, no gene assigned.
- 6 H2O[endoplasmic reticulum] + KLMA_10032_GPI_G6_M9_misf_G2 [endoplasmic reticulum] → 6 D-mannose [endoplasmic reticulum] + KLMA_10032_GPI_G6_M9_misf_G3 [endoplasmic reticulum]. KLMA_10032_GPI_G6_M9_ERNG_FL_NG_Htm1p_Pdi1P complex ER demanosylation, no gene assigned.
- H2O[endoplasmic reticulum] + KLMA_10032_GPI_G6_M9_misf_G3 [endoplasmic reticulum] → 6-O-2-O-alpha-D-mannosyl-(1-2)-{alpha-D-mannosyl-2-O-((2-aminoethyl)phosphoryl)-(1-2)-alpha-D-mannosyl-(1-6)-2-O-((2-aminoethyl)phosphoryl)-alpha-D-mannosyl-(1-4)-alpha-D-glucosaminyl}-O-inositol-P-ceramide C (C26) [endoplasmic reticulum] + KLMA_10032_GPI_G6_M9_misf_G4 [endoplasmic reticulum]. KLMA 10032 GPI G6 M9 GPImisfoldII, no gene assigned.
- 6-O-2-O-alpha-D-mannosyl-(1-2)-{alpha-D-mannosyl-2-O-((2-aminoethyl)phosphoryl)-(1-2)-alpha-D-mannosyl-(1-6)-2-O-((2-aminoethyl)phosphoryl)-alpha-D-mannosyl-(1-4)-alpha-D-glucosaminyl}-O-inositol-P-ceramide C (C26) [endoplasmic reticulum] + KLMA_10032 [endoplasmic reticulum] → H2O[endoplasmic reticulum] + KLMA_10032_GPI_G6 [endoplasmic reticulum]. KLMA_10032_GPI_GPI transfer using sugar and lipid dispatched from misfolded GPI protein_GPIR_complex, no gene assigned.
- 110 H2O[endoplasmic reticulum] + 110 ATP [endoplasmic reticulum] + KLMA_10032_GPI_G6_M9_misf2 [endoplasmic reticulum] → 110 H+[endoplasmic reticulum] + 110 phosphate [endoplasmic reticulum] + 110 ADP [endoplasmic reticulum] + KLMA_10032_GPI_G6_M9_misfolding_acc [endoplasmic reticulum]. KLMA 10032 GPI G6 M9 cycle accumulation sec acc kar2p complex, no gene assigned.
- 3 H2O[endoplasmic reticulum] + KLMA_10053_G3M9 [endoplasmic reticulum] → 3 D-glucose[endoplasmic reticulum] + KLMA_10053_G2M9 [endoplasmic reticulum]. KLMA_10053_ERNG_FLI_NG_Cwh41p_complex ER Glycan trimming I, no gene assigned.
- 3 H2O[endoplasmic reticulum] + KLMA_10053_G2M9 [endoplasmic reticulum] → 3 D-glucose[endoplasmic reticulum] + KLMA_10053_G1M9 [endoplasmic reticulum]. KLMA_10053_ERNG_FLII_NG_Rot2p_complex ER Glycan trimming II, no gene assigned.
- 3 H2O[endoplasmic reticulum] + KLMA_10053_G1M9 [endoplasmic reticulum] → 3 D-glucose[endoplasmic reticulum] + KLMA_10053_M9 [endoplasmic reticulum]. KLMA_10053_ERNG_FLIII_NG_Rot2p_complex ER Glycan trimming III, no gene assigned.
- 3 H2O[endoplasmic reticulum] + KLMA_10053_M9 [endoplasmic reticulum] → 3 D-mannose [endoplasmic reticulum] + KLMA_10053_M8 [endoplasmic reticulum]. KLMA_10053_ERNG_FLIV_NG_Mns1p_complex ER demanosylation I, no gene assigned.
- H2O[endoplasmic reticulum] + GTP [endoplasmic reticulum] + KLMA_10053_M8 [endoplasmic reticulum] → H+[endoplasmic reticulum] + GDP [endoplasmic reticulum] + phosphate [endoplasmic reticulum] + KLMA_10053_M8_COP_coated [endoplasmic reticulum]. KLMA_10053_M8_COPII_TransM_ERGL1B_sec_Sec12p_Sar1p_Sec23p_Sec24p_Bet1p_Bos1p_complex Pre budding complex forming for soluble proteins, no gene assigned.
- KLMA_10053_M8_COP_coated [endoplasmic reticulum] → KLMA 10053 M8 COP coated [cytoplasm]. KLMA_10053_M8_COPII_common_ERGLA_Sec12p_Sar1p_Sec23p_Sec24p_Erv29p COPII formation, no gene assigned.
- H2O [cytoplasm] + GTP [cytoplasm] + KLMA 10053 M8 COP coated [cytoplasm] → H+ [cytoplasm] + phosphate [cytoplasm] + GDP [cytoplasm] + KLMA 10053 M8[Golgi] [Golgi]. KLMA_10053_M8_COPII_common_ERGLA_Ypt1p_Uso1p_bug1p_Bet3p_Bet5p_Trs20p_Trs23p_Trs31p_Trs33p COPII fusion, no gene assigned.
- 12 H2O[endoplasmic reticulum] + 12 ATP [endoplasmic reticulum] + KLMA_10053_M9 [endoplasmic reticulum] → 12 H+[endoplasmic reticulum] + 12 phosphate [endoplasmic reticulum] + 12 ADP [endoplasmic reticulum] + KLMA_10053_M9_misf [endoplasmic reticulum]. KLMA 10053 M9 ERAD misfold sec Kar2p complex, no gene assigned.
- 3 H2O[endoplasmic reticulum] + KLMA_10053_M9_misf_G1 [endoplasmic reticulum] → 3 D-mannose [endoplasmic reticulum] + KLMA_10053_M9_misf_G2 [endoplasmic reticulum]. KLMA_10053_M9_ER demanosylation_s_ERAD3A_sec_Mns1p_complex, no gene assigned.
- 3 H2O[endoplasmic reticulum] + KLMA_10053_M9_misf_G2 [endoplasmic reticulum] → 3 D-mannose [endoplasmic reticulum] + KLMA_10053_M9_misf_G3 [endoplasmic reticulum]. KLMA_10053_M9_ERNG_FL_NG_Htm1p_Pdi1P complex ER demanosylation, no gene assigned.
- 120 H2O[endoplasmic reticulum] + 120 ATP [endoplasmic reticulum] + KLMA_10053_M9_misf2 [endoplasmic reticulum] → 120 H+[endoplasmic reticulum] + 120 phosphate [endoplasmic reticulum] + 120 ADP [endoplasmic reticulum] + KLMA_10053_M9_misfolding_acc [endoplasmic reticulum]. KLMA 10053 M9 cycle accumulation sec acc kar2p complex, no gene assigned.
- 15 H2O[endoplasmic reticulum] + 15 ATP [endoplasmic reticulum] + KLMA_10071 [endoplasmic reticulum] → 15 H+[endoplasmic reticulum] + 15 phosphate [endoplasmic reticulum] + 15 ADP [endoplasmic reticulum] + KLMA_10071_misf [endoplasmic reticulum]. KLMA 10071 ERAD misfold sec Kar2p complex, no gene assigned.
- 150 H2O[endoplasmic reticulum] + 150 ATP [endoplasmic reticulum] + KLMA_10071_misf2 [endoplasmic reticulum] → 150 H+[endoplasmic reticulum] + 150 phosphate [endoplasmic reticulum] + 150 ADP [endoplasmic reticulum] + KLMA_10071_misfolding_acc [endoplasmic reticulum]. KLMA 10071 cycle accumulation sec acc kar2p complex, no gene assigned.
- H2O[endoplasmic reticulum] + GTP [endoplasmic reticulum] + KLMA_10071 [endoplasmic reticulum] → H+[endoplasmic reticulum] + GDP [endoplasmic reticulum] + phosphate [endoplasmic reticulum] + KLMA_10071_COP_coated [endoplasmic reticulum]. KLMA_10071_COPII_TransM_ERGL1B_sec_Sec12p_Sar1p_Sec23p_Sec24p_Bet1p_Bos1p_complex Pre budding complex forming for soluble proteins, no gene assigned.
- KLMA_10071_COP_coated [endoplasmic reticulum] → KLMA 10071 COP coated [cytoplasm]. KLMA_10071_COPII_common_ERGLA_Sec12p_Sar1p_Sec23p_Sec24p_Erv29p COPII formation, no gene assigned.
- H2O [cytoplasm] + GTP [cytoplasm] + KLMA 10071 COP coated [cytoplasm] → H+ [cytoplasm] + phosphate [cytoplasm] + GDP [cytoplasm] + KLMA_10071[Golgi] [Golgi]. KLMA_10071_COPII_common_ERGLA_Ypt1p_Uso1p_bug1p_Bet3p_Bet5p_Trs20p_Trs23p_Trs31p_Trs33p COPII fusion, no gene assigned.
- 2 H2O[endoplasmic reticulum] + KLMA_10078_OG_M1_G3M9 [endoplasmic reticulum] → 2 D-glucose[endoplasmic reticulum] + KLMA_10078_OG_M1_G2M9 [endoplasmic reticulum]. KLMA_10078_OG_M1_ERNG_FLI_NG_Cwh41p_complex ER Glycan trimming I, no gene assigned.
- 2 H2O[endoplasmic reticulum] + KLMA_10078_OG_M1_G2M9 [endoplasmic reticulum] → 2 D-glucose[endoplasmic reticulum] + KLMA_10078_OG_M1_G1M9 [endoplasmic reticulum]. KLMA_10078_OG_M1_ERNG_FLII_NG_Rot2p_complex ER Glycan trimming II, no gene assigned.
- 2 H2O[endoplasmic reticulum] + KLMA_10078_OG_M1_G1M9 [endoplasmic reticulum] → 2 D-glucose[endoplasmic reticulum] + KLMA_10078_OG_M1_M9 [endoplasmic reticulum]. KLMA_10078_OG_M1_ERNG_FLIII_NG_Rot2p_complex ER Glycan trimming III, no gene assigned.
- 2 H2O[endoplasmic reticulum] + KLMA_10078_OG_M1_M9 [endoplasmic reticulum] → 2 D-mannose [endoplasmic reticulum] + KLMA_10078_OG_M1_M8 [endoplasmic reticulum]. KLMA_10078_OG_M1_ERNG_FLIV_NG_Mns1p_complex ER demanosylation I, no gene assigned.
- H2O[endoplasmic reticulum] + GTP [endoplasmic reticulum] + KLMA_10078_OG_M1_M8 [endoplasmic reticulum] → H+[endoplasmic reticulum] + GDP [endoplasmic reticulum] + phosphate [endoplasmic reticulum] + KLMA_10078_OG_M1_M8_COP_coated [endoplasmic reticulum]. KLMA_10078_OG_M1_M8_COPII_TransM_ERGL1B_sec_Sec12p_Sar1p_Sec23p_Sec24p_Bet1p_Bos1p_complex Pre budding complex forming for soluble proteins, no gene assigned.
- KLMA_10078_OG_M1_M8_COP_coated [endoplasmic reticulum] → KLMA 10078 OG M1 M8 COP coated [cytoplasm]. KLMA_10078_OG_M1_M8_COPII_common_ERGLA_Sec12p_Sar1p_Sec23p_Sec24p_Erv29p COPII formation, no gene assigned.
- H2O [cytoplasm] + GTP [cytoplasm] + KLMA 10078 OG M1 M8 COP coated [cytoplasm] → H+ [cytoplasm] + phosphate [cytoplasm] + GDP [cytoplasm] + KLMA 10078 OG M1 M8[Golgi] [Golgi]. KLMA_10078_OG_M1_M8_COPII_common_ERGLA_Ypt1p_Uso1p_bug1p_Bet3p_Bet5p_Trs20p_Trs23p_Trs31p_Trs33p COPII fusion, no gene assigned.